Secondary transporters in an organism or community that the file does not name
Subsystem of SRR9222279.asm1 (Gibbons-Lab/2021_microbiome_course_data), a genome-scale metabolic model of an organism or community that the file does not name. It holds 3 reactions and 2 genes.
The model file names no subsystems; reactions are grouped by the subsystem or pathway that their identifiers have in BiGG, VMH, KEGG or MetaCyc, so a group may be only a fragment of its pathway.

- H+ [extracellular space] + D-Sorbitol [extracellular space] => H+ [cytosol] + D-Sorbitol [cytosol]. D sorbitol transport in via proton symport, no gene assigned. MetaNetX MNXR104291.
- Uracil [extracellular space] + Xanthine [extracellular space] => Uracil [cytosol] + Xanthine [cytosol]. XANt3, encoded by k141_24_36.
- Sodium [extracellular space] + Phosphate [extracellular space] => Sodium [cytosol] + Phosphate [cytosol]. Major Facilitator(MFS) TCDB:2.A.1.14.6, encoded by k141_29_131. MetaNetX MNXR102849.